A KEGG organism pathway
Organism: Lactococcus lactis subsp. cremoris UC509.9 (Prokaryotes > Bacteria > Bacilli > Lactococcus)
Derived from the reference map by orthology, which does not show that the pathway is active here.

[Reactions]
D-Fructose 6-phosphate <=> D-Mannose 6-phosphate. D-Mannose 6-phosphate <=> D-Fructose 6-phosphate (R00772, EC 5.3.1.8). Catalysed by mannose-6-phosphate isomerase: pmi (uc509_0782).
D-Fructose => D-Fructose 6-phosphate. ATP + D-Fructose <=> ADP + D-Fructose 6-phosphate (R00760, EC 2.7.1.4). Catalysed by fructokinase: scrK (uc509_1453).
D-Fructose 6-phosphate => D-Fructose 1,6-bisphosphate. ATP + D-Fructose 6-phosphate <=> ADP + D-Fructose 1,6-bisphosphate (R00756, EC 2.7.1.11). Catalysed by 6-phosphofructokinase 1: pfk (uc509_1348).
D-Fructose 1,6-bisphosphate <=> D-Glyceraldehyde 3-phosphate. D-Fructose 1,6-bisphosphate <=> Glycerone phosphate + D-Glyceraldehyde 3-phosphate (R01068, EC 4.1.2.13). Catalysed by fructose-bisphosphate aldolase, class II: fbaA (uc509_1883).
D-Glyceraldehyde 3-phosphate <=> Glycerone phosphate (R01015, EC 5.3.1.1). Catalysed by triosephosphate isomerase (TIM): tpiA (uc509_1144).
D-Fructose 1-phosphate <=> Glycerone phosphate + D-Glyceraldehyde (R02568, EC 4.1.2.13). Catalysed by fructose-bisphosphate aldolase, class II: fbaA.
D-Fructose 1-phosphate => D-Fructose 1,6-bisphosphate. ATP + D-Fructose 1-phosphate <=> ADP + D-Fructose 1,6-bisphosphate (R13203, EC 2.7.1.56). Catalysed by 1-phosphofructokinase: fruC (uc509_1001).
D-Fructose => D-Fructose 1-phosphate. Protein N(pi)-phospho-L-histidine + D-Fructose <=> Protein histidine + D-Fructose 1-phosphate (R03232, EC 2.7.1.202). Catalysed by fructose PTS system EIIBC or EIIC component: fruA (uc509_1002).
D-Mannose => D-Mannose 6-phosphate. Protein N(pi)-phospho-L-histidine + D-Mannose <=> Protein histidine + D-Mannose 6-phosphate (R02630, EC 2.7.1.191). Catalysed by mannose PTS system EIIAB component: ptnAB (uc509_1647); mannose PTS system EIIC component: ptnC (uc509_1648); mannose PTS system EIID component: ptnD (uc509_1649).
alpha-D-Glucose <=> D-Fructose (R00878, EC 5.3.1.5). Catalysed by xylose isomerase: xylA (uc509_1456).
D-Allose 6-phosphate <=> D-Allulose 6-phosphate (R09030, EC 5.3.1.6). Catalysed by ribose 5-phosphate isomerase B: rpiB (uc509_1498).
D-Mannitol 1-phosphate <=> D-Fructose 6-phosphate. D-Mannitol 1-phosphate + NAD+ <=> D-Fructose 6-phosphate + NADH + H+ (R00758, EC 1.1.1.17). Catalysed by mannitol-1-phosphate 5-dehydrogenase: mtlD (uc509_0025).
Mannitol => D-Mannitol 1-phosphate. Protein N(pi)-phospho-L-histidine + Mannitol <=> Protein histidine + D-Mannitol 1-phosphate (R02704, EC 2.7.1.197). Catalysed by mannitol PTS system EIIA component: mtlF (uc509_0024); mannitol PTS system EIICBA or EIICB component: mtlA (uc509_0020).

The pathway described above: Fructose and mannose metabolism - Lactococcus lactis subsp. cremoris UC509.9
KEGG pathway lli00051
Class: Metabolism > Carbohydrate metabolism
